Lactobacillus fermentum strain SNUV175 (Tjmoutinho/Lactobacillus): superpathway of chorismate metabolism
Organism: Limosilactobacillus fermentum
3 reactions and 1 gene.
The model file names no subsystems; reactions are grouped by the subsystem or pathway that their identifiers have in BiGG, VMH, KEGG or MetaCyc, so a group may be only a fragment of its pathway.

1. GTP 7,8-8,9-dihydrolase (rxn00299_c), EC 3.5.4.16
   H2O + GTP → Formate + H+ + 7,8-Dihydroneopterin 3'-triphosphate  (cytosol)
   Genes: 1613_._127_._peg_._1705

2. 1,4-dihydroxy-2-naphthoate octaprenyltransferase (rxn08333_c), EC 2.5.1.74
   1-4-Dihydroxy-2-naphthoate + Farnesylfarnesylgeraniol → CO2 + PPi + 2-Demethylmenaquinol 8  (cytosol)

3. S-adenosylmethione:2-demthylmenaquinole methyltransferase (menaquinone 8) (rxn08130_c), EC 2.1.1.163
   S-Adenosyl-L-methionine + 2-Demethylmenaquinol 8 → S-Adenosyl-homocysteine + H+ + Menaquinol 8  (cytosol)